Nitrogen metabolism in Escherichia coli DEC9A
Subsystem of AGORA2 Escherichia coli DEC9A, a genome-scale metabolic model of Escherichia coli DEC9A, version 2.01. It holds 7 reactions and 6 genes.

1. carbamate hydro-lyase, EC 4.2.1.104
   Cyanate + Water → Carbamate  (cytosol)
   Genes: WP_000616241.1 or BF03_RS22735
   MetaNetX MNXR17227

2. carbamate hydro-lyase, EC 4.2.1.104
   Carbamate + 2 proton ⇌ Carbon dioxide + Ammonium  (cytosol)
   Genes: BF03_RS22735 or WP_000616241.1
   MetaNetX MNXR81877

3. Cyanate C-N-lyase
   Cyanate + proton + Bicarbonate ⇌ Carbamate + Carbon dioxide  (cytosol)
   Genes: WP_000616241.1 or BF03_RS22735

4. NADH:hydroxylamine oxidoreductase
   Water + Nicotinamide adenine dinucleotide + Ammonium ⇌ 2 proton + Hydroxylamine + Nicotinamide adenine dinucleotide - reduced  (cytosol)
   Genes: BF03_RS20085 or WP_000458809.1

5. nitric oxide dioxygenase, EC 1.14.12.17
   Nicotinamide adenine dinucleotide - reduced + 2 Nitric oxide + 2 O2 → proton + Nicotinamide adenine dinucleotide + 2 Nitrate  (cytosol)
   Genes: 868175.3.3222_88.peg
   MetaNetX MNXR3849

6. nitric oxide dioxygenase, EC 1.14.12.17
   Nicotinamide adenine dinucleotide phosphate - reduced + 2 Nitric oxide + 2 O2 → proton + Nicotinamide adenine dinucleotide phosphate + 2 Nitrate  (cytosol)
   Genes: 868175.3.3222_88.peg
   MetaNetX MNXR3850

7. Ureidoglycolate hydrolase, EC 3.5.3.19
   Water + 2 proton + (-)-Ureidoglycolate → Carbon dioxide + glyoxylate + 2 Ammonium  (cytosol)
   Genes: BF03_RS21950
   MetaNetX MNXR84388